AGORA2 Escherichia coli EC1869: Butanoate metabolism
Organism: Escherichia coli EC1869
8 reactions and 7 genes.

1. (S)-3-Hydroxybutanoyl-coa[c] 3-epimerase, EC 5.1.2.3
   (S)-3-hydroxybutanoyl-CoA(4-) <=> (R)-3-hydroxybutanoyl-CoA(4-)  (cytosol)
   Genes: (ECEC1869_RS10390 or ECEC1869_RS02575) or (ECEC1869_RS10390 or ECEC1869_RS02575)

2. Acetyl-CoA:acetoacetyl-CoA transferase, reversible, EC 2.8.3.8
   Acetoacetyl-CoA + Acetate <=> Acetoacetate + Acetyl-CoA  (cytosol)
   Genes: ECEC1869_RS14390 and ECEC1869_RS14390

3. Acetyl-CoA:butyrate-CoA transferase, reversible, EC 2.8.3.8
   Acetate + Butanoyl-CoA <=> Acetyl-CoA + Butyrate  (cytosol)
   Genes: ECEC1869_RS14390 and ECEC1869_RS14390

4. glutaryl-CoA dehydrogenase, EC 1.3.8.6
   FAD + glutaryl-CoA(5-) + H+ => crotonoyl-CoA(4-) + CO2 + FADH2  (cytosol)

5. acyl-CoA dehydrogenase (butanoyl-CoA), EC 1.3.8.1
   crotonoyl-CoA(4-) + H+ + NADH <=> Butanoyl-CoA + NAD+  (cytosol)
   Genes: ECEC1869_RS23560

6. malate decarboxylating oxidoreductase (decarboxylating), EC 1.1.1.83
   D-Malate + NAD+ => CO2 + NADH + Pyruvate  (cytosol)
   Genes: ECEC1869_RS13855 and ECEC1869_RS13855

7. succinate-semialdehyde dehydrogenase (NAD), reversible, EC 1.2.1.16, 1.2.1.24
   H2O + NAD+ + Succinic semialdehyde <=> 2 H+ + NADH + Succinate  (cytosol)
   Genes: ECEC1869_RS15425

8. succinate-semialdehyde dehydrogenase (NADP), reversible, EC 1.2.1.16
   H2O + NADP+ + Succinic semialdehyde <=> 2 H+ + NADPH + Succinate  (cytosol)
   Genes: ECEC1869_RS08740